Transport in Campylobacter showae
Subsystem of 204.182 (emmamglass/ProbioticsAndWomensHealth), a genome-scale metabolic model of Campylobacter showae. It holds 43 reactions.
The model file names no subsystems; reactions are grouped by the subsystem or pathway that their identifiers have in BiGG, VMH, KEGG or MetaCyc, so a group may be only a fragment of its pathway.

- H2O [extracellular] + Mg [extracellular] + ATP [cytosol] -> ADP [cytosol] + Phosphate [cytosol] + H+ [cytosol] + Mg [cytosol]. Mg2+-Importing Atpase (EC 3.6.3.2, 7.2.2.m), no gene assigned.
- Tetrathionate [extracellular] + methymenaquinol 7 [extracellular] <-> methylmenaquinone 7 [cytosol] + 2 H2S2O3 [cytosol]. Tetrathionate Reductase, no gene assigned.
- Sulfite [extracellular] + 3 methymenaquinol 7 [extracellular] <-> 3 H2O [cytosol] + H2S [cytosol] + 3 methylmenaquinone 7 [cytosol]. Sulfite Reductase (methylmenaquinone), no gene assigned.
- Adenosine [extracellular] <-> Adenosine [cytosol]. adenosine transport via diffusion (extracellular to periplasm), no gene assigned.
- 2 L-Phenylalanine [extracellular] + 2 H+ [extracellular] <-> 2 L-Phenylalanine [cytosol] + 2 H+ [cytosol]. Cotransport of L-phenylalanine and H+, no gene assigned.
- H2O [extracellular] + ATP [cytosol] + L-Tyrosine [extracellular] -> ADP [cytosol] + Phosphate [cytosol] + H+ [cytosol] + L-Tyrosine [cytosol]. ATP phosphohydrolase (polar-amino-acid-importing) (EC 3.6.3.21), no gene assigned.
- D-Fructose [extracellular] + Phosphoenolpyruvate [cytosol] -> Pyruvate [cytosol] + D-fructose-6-phosphate [cytosol]. Fructose transport via PEP:Pyr PTS (f6p generating), no gene assigned.
- Oxaloacetate [extracellular] + H+ [extracellular] + 2 Na+ [extracellular] <-> CO2 [cytosol] + Pyruvate [cytosol] + 2 Na+ [cytosol]. Oxaloacetate Decarboxylase (na pump), no gene assigned.
- L-Tryptophan [extracellular] + H2O [extracellular] + ATP [cytosol] -> ADP [cytosol] + Phosphate [cytosol] + L-Tryptophan [cytosol] + H+ [cytosol]. Nonpolar-Amino-Acid-Transporting Atpase (EC 3.6.3.22), no gene assigned.
- Pyridoxol [extracellular] <-> Pyridoxol [cytosol]. Vitamin B6 Transport (Plasma Membrane), no gene assigned.
- PAN [extracellular] <-> PAN [cytosol]. Pantothenate transport via diffusion, no gene assigned.
- 2 NADPH [cytosol] + O2 [cytosol] + 14 H+ [cytosol] -> 2 H2O [extracellular] + 2 NADP [cytosol] + 12 H+ [extracellular]. Light_rxn_1, no gene assigned.
- 2 L-Leucine [extracellular] + 2 H+ [extracellular] <-> 2 H+ [cytosol] + 2 L-Leucine [cytosol]. Cotransport of L-leucine and H+, no gene assigned.
- L-Proline [extracellular] + H2O [extracellular] + ATP [cytosol] -> ADP [cytosol] + Phosphate [cytosol] + H+ [cytosol] + L-Proline [cytosol]. Nonpolar-Amino-Acid-Transporting Atpase (EC 3.6.3.22), no gene assigned.
- 3 Phosphate [extracellular] + 3 ADP [cytosol] + 14 H+ [extracellular] <-> 3 H2O [cytosol] + 3 ATP [cytosol] + 11 H+ [cytosol]. Light_rxn_2, no gene assigned.
- Ca2+ [extracellular] + H2O [extracellular] + ATP [cytosol] <-> Ca2+ [cytosol] + ADP [cytosol] + Phosphate [cytosol] + H+ [cytosol]. calcium efflux  via ABC system (EC 3.6.3.-, 3.6.3.8, 7.2.2.h), no gene assigned.
- Co2+ [extracellular] + H2O [extracellular] + ATP [cytosol] <-> ADP [cytosol] + Phosphate [cytosol] + H+ [cytosol] + Co2+ [cytosol]. Rxnbwi-115367.Ce, no gene assigned.
- N2 [extracellular] <-> N2 [cytosol]. Nitrogen exchange, diffusion, no gene assigned.
- H+ [extracellular] + Sulfite [extracellular] <-> H+ [cytosol] + Sulfite [cytosol]. sulfate transport exchange via proton symport, no gene assigned.
- Nicotinamide [extracellular] <-> Nicotinamide [cytosol]. Nicotinamide Transport, no gene assigned.
- Folate [extracellular] <-> Folate [cytosol]. Folate Transport (Plasma Membrane), no gene assigned.
- H2O [extracellular] + ATP [cytosol] + Phosphate [extracellular] -> ADP [cytosol] + 2 Phosphate [cytosol] + H+ [cytosol]. phosphate transport via ABC system (uptake, periplasm) (EC 3.6.3.27, 3.A.1.7.-, 7.3.2.1), no gene assigned.
- Citrulline [extracellular] <-> Citrulline [cytosol]. TRANS-RXN-227.cm, no gene assigned.
- BIOT [extracellular] + H2O [extracellular] + ATP [cytosol] -> ADP [cytosol] + Phosphate [cytosol] + H+ [cytosol] + BIOT [cytosol]. Biotin ABC transporter, no gene assigned.
- H2O [extracellular] + ATP [cytosol] + L-Asparagine [extracellular] -> ADP [cytosol] + Phosphate [cytosol] + H+ [cytosol] + L-Asparagine [cytosol]. L-asparagine transport via ABC system (periplasm) (EC 3.6.3.21), no gene assigned.
- 2 L-Methionine [extracellular] + 2 H+ [extracellular] <-> 2 L-Methionine [cytosol] + 2 H+ [cytosol]. Cotransport of L-methionine and H+, no gene assigned.
- 2 Cl- [extracellular] + H+ [extracellular] <-> H+ [cytosol] + 2 Cl- [cytosol]. Chloride/Proton Antiport, no gene assigned.
- 2 H+ [extracellular] + 2 L-Histidine [extracellular] <-> 2 H+ [cytosol] + 2 L-Histidine [cytosol]. Cotransport of L-histidine and H+, no gene assigned.
- Riboflavin [extracellular] <-> Riboflavin [cytosol]. Riboflavin permease, no gene assigned.
- 2 H+ [extracellular] + 2 L-Cysteine [extracellular] <-> 2 H+ [cytosol] + 2 L-Cysteine [cytosol]. Cotransport of L-cysteine and H+, no gene assigned.
- Oxaloacetate [extracellular] + H+ [extracellular] + Citrate [extracellular] <-> Oxaloacetate [cytosol] + H+ [cytosol] + Citrate [cytosol]. JM_Cre_733, no gene assigned.
- Thiamin [extracellular] + H2O [extracellular] + ATP [cytosol] -> ADP [cytosol] + Phosphate [cytosol] + H+ [cytosol] + Thiamin [cytosol]. Thiamine Transport Via Abc System (EC 7.6.2.p), no gene assigned.
- L-Valine [extracellular] + H2O [extracellular] + ATP [cytosol] -> ADP [cytosol] + Phosphate [cytosol] + H+ [cytosol] + L-Valine [cytosol]. Nonpolar-Amino-Acid-Transporting Atpase (EC 3.6.3.22), no gene assigned.
- Mn2+ [extracellular] + H2O [extracellular] + ATP [cytosol] <-> Mn2+ [cytosol] + ADP [cytosol] + Phosphate [cytosol] + H+ [cytosol]. Abc-Type Manganese Permease Complex (EC 3.6.3.35, 3.A.1.15.-, 7.2.2.c), no gene assigned.
- L-Threonine [extracellular] + H2O [extracellular] + ATP [cytosol] -> ADP [cytosol] + Phosphate [cytosol] + H+ [cytosol] + L-Threonine [cytosol]. Atp Phosphohydrolase (Polar-Amino-Acid-Importing) (EC 3.6.3.21), no gene assigned.
- D-Glucose [extracellular] + Phosphoenolpyruvate [cytosol] -> Pyruvate [cytosol] + D-glucose-6-phosphate [cytosol]. D-Glucose Transport Via Pep:Pyr Pts, no gene assigned.
- L-Glutamate [extracellular] + L-Aspartate [extracellular] <-> L-Glutamate [cytosol] + L-Aspartate [cytosol]. aspartate-glutamate peroxisomal shuttle, no gene assigned.
- H+ [extracellular] + L-Isoleucine [extracellular] <-> H+ [cytosol] + L-Isoleucine [cytosol]. Trans-Rxnbwi-115637.Ce.Maizeexp.Ile_Ile, no gene assigned.
- 2 Glycine [extracellular] + 2 H+ [extracellular] <-> 2 Glycine [cytosol] + 2 H+ [cytosol]. Cotransport of L-glycine and H+, no gene assigned.
- L-Arginine [extracellular] + L-Glutamine [extracellular] <-> L-Arginine [cytosol] + L-Glutamine [cytosol]. sodium independent glutamine/arginine exchange, no gene assigned.
- L-Lysine [extracellular] <-> L-Lysine [cytosol]. L-lysine transport via diffusion (extracellular to periplasm), no gene assigned.
- 2 L-Serine [extracellular] + 2 H+ [extracellular] <-> 2 L-Serine [cytosol] + 2 H+ [cytosol]. Cotransport of L-serine and H+, no gene assigned.
- 2 L-Alanine [extracellular] + 2 H+ [extracellular] <-> 2 L-Alanine [cytosol] + 2 H+ [cytosol]. Cotransport of L-alanine and H+, no gene assigned.